One subsystem of BY (cumbof/muODE), a genome-scale metabolic model of an organism or community that the file does not name: 10 reactions and 7 genes.

- Homocysteine + 5-Methyltetrahydrofolate -> L-Methionine + Tetrahydrofolate in the cytosol. 5-Methyltetrahydrofolate:L-homocysteine S-methyltransferase (EC 2.1.1.13), encoded by CM170637_1_4559.
- ATP + Formate + Tetrahydrofolate -> Phosphate + ADP + 10-Formyltetrahydrofolate in the cytosol. Formate:tetrahydrofolate ligase (ADP-forming) (EC 6.3.4.3), encoded by CM170637_1_3797.
- H2O + 10-Formyltetrahydrofolate -> H+ + Formate + Tetrahydrofolate in the cytosol. 10-Formyltetrahydrofolate amidohydrolase (EC 3.5.1.10), encoded by CM170637_1_3321.
- H2O + Glycine + 5-10-Methylenetetrahydrofolate <-> L-Serine + Tetrahydrofolate in the cytosol. 5,10-Methylenetetrahydrofolate:glycine hydroxymethyltransferase (EC 2.1.2.1), encoded by CM170637_1_3794.
- L-Serine + H4MPT -> H2O + Glycine + 5,10-Methylenetetrahydromethanopterin in the cytosol. 5,10-methylenetetrahydromethanopterin:glycine hydroxymethyltransferase (EC 2.1.2.1), encoded by CM170637_1_3794. Closed in the default model.
- NAD + Glycine + Tetrahydrofolate -> CO2 + NADH + NH3 + 5-10-Methylenetetrahydrofolate in the cytosol. glycine synthase (EC 1.4.4.2), encoded by CM170637_1_4096.
- NADP + 5-10-Methylenetetrahydrofolate <-> NADPH + 5-10-Methenyltetrahydrofolate in the cytosol. 5,10-methylenetetrahydrofolate:NADP+ oxidoreductase (EC 1.5.1.5), encoded by CM170637_1_2986.
- H2O + 5-10-Methenyltetrahydrofolate <-> H+ + 10-Formyltetrahydrofolate in the cytosol. 5,10-Methenyltetrahydrofolate 5-hydrolase(decyclizing) (EC 3.5.4.9), encoded by CM170637_1_2986.
- ATP + 5-Formyltetrahydrofolate -> Phosphate + ADP + 5-10-Methenyltetrahydrofolate in the cytosol. 5-Formyltetrahydrofolate cyclo-ligase (ADP-forming) (EC 6.3.3.2), encoded by CM170637_1_1719.
- 5-Methyltetrahydropteroyltri-L-glutamate + Selenohomocysteine <-> Tetrahydropteroyltri-L-glutamate + Selenomethionine in the cytosol. 5-methyltetrahydropteroyltri-L-glutamate:L-selenohomocysteine Se-methyltransferase (EC 2.1.1.13), encoded by CM170637_1_4559.

Genes: CM170637_1_3797, CM170637_1_3321, CM170637_1_3794, CM170637_1_4559, CM170637_1_2986, CM170637_1_4096, CM170637_1_1719

Subsystem: folate transformations I